A KEGG organism pathway
Organism: Halomonas sp. TD01 (Prokaryotes > Bacteria > other Gammaproteobacteria > Halomonas)
Derived from the reference map by orthology, which does not show that the pathway is active here.

## Reaction sequence 1
Step 1: D-Glucose 1-phosphate => dTDP-glucose. dTTP + D-Glucose 1-phosphate <=> Diphosphate + dTDP-glucose (R02328, EC 2.7.7.24). Catalysed by glucose-1-phosphate thymidylyltransferase: HPTD01_2450.
Step 2: dTDP-glucose => dTDP-4-oxo-6-deoxy-D-glucose. dTDP-glucose <=> dTDP-4-oxo-6-deoxy-D-glucose + H2O (R06513, EC 4.2.1.46). Catalysed by dTDP-glucose 4,6-dehydratase: HPTD01_2448.
Step 3: dTDP-4-oxo-6-deoxy-D-glucose <=> dTDP-4-dehydro-beta-L-rhamnose (R06514, EC 5.1.3.13). Catalysed by dTDP-4-dehydrorhamnose 3,5-epimerase: HPTD01_1706, HPTD01_2451.
Step 4: dTDP-4-dehydro-beta-L-rhamnose => dTDP-L-rhamnose. dTDP-L-rhamnose + NADP+ <=> dTDP-4-dehydro-beta-L-rhamnose + NADPH + H+ (R02777, EC 1.1.1.133). Catalysed by dTDP-4-dehydrorhamnose reductase: HPTD01_1014, HPTD01_2449.

This pathway is Polyketide sugar unit biosynthesis - Halomonas sp. TD01.
KEGG pathway hbp00523
Class: Metabolism > Metabolism of terpenoids and polyketides

## Modules complete in this genome
- dTDP-L-Rha biosynthesis, Glc-1P => dTDP-L-Rha (M00793)
